Pentose and glucuronate interconversions in Sulfuricurvum kujiense (strain ATCC BAA-921 / DSM 16994 / JCM 11577 / YK-1)
Subsystem of Path2Models BMID000000141761, a genome-scale metabolic model of Sulfuricurvum kujiense (strain ATCC BAA-921 / DSM 16994 / JCM 11577 / YK-1). It holds 3 reactions and 6 genes.
The model assigns no subsystems; reactions are grouped by the KEGG pathway of their KEGG reaction, so a group may be only a fragment of its pathway. Arrows are two-way because the pipeline did not curate directions.

- D-xylulose 5-phosphate(2-) <-> D-ribulose 5-phosphate(2-) in the intracellular. D-Ribulose-5-phosphate 3-epimerase (EC 5.1.3.1), encoded by Sulku_0369 or MetaCyc_GHTQ_381_MONOMER.
- H(+) + diphosphate(3-) + UDP-D-glucose(2-) <-> H(+) + UTP (3-) + alpha-D-glucose 1-phosphate(2-) in the intracellular. UTP:alpha-D-glucose-1-phosphate uridylyltransferase (EC 2.7.7.9), encoded by Sulku_1849 or MetaCyc_GHTQ_1883_MONOMER.
- H2O + UDP-D-glucose(2-) + 2 NAD(+) <-> 3 H(+) + 2 NADH(2-) + UDP-alpha-D-glucuronate(3-) in the intracellular. UDP-glucose:NAD+ 6-oxidoreductase (EC 1.1.1.22), encoded by Sulku_2135 or MetaCyc_GHTQ_2180_MONOMER.

Genes: Sulku_0369, MetaCyc_GHTQ_381_MONOMER, Sulku_1849, MetaCyc_GHTQ_1883_MONOMER, Sulku_2135, MetaCyc_GHTQ_2180_MONOMER